65058.66 (emmamglass/PATHGENN): Fatty acid biosynthesis
Organism: Corynebacterium ulcerans
33 reactions and 9 genes.
The model file names no subsystems; reactions are grouped by the subsystem or pathway that their identifiers have in BiGG, VMH, KEGG or MetaCyc, so a group may be only a fragment of its pathway.
Identifiers like cuc:CULC809_00299 are KEGG genes, often of other species, which seem to stand in for this genome's matching genes.

- Palmitate + ATP + CoA => Palmitoyl-CoA + PPi + AMP + H+ in the cytosol. Acyl-Coenzyme A Ligase (EC 6.2.1.3), encoded by cuc:CULC809_00299 or brad:BF49_3295 or cue:CULC0102_1752.
- R-3-hydroxypalmitoyl-acyl-carrierprotein- + NADP + 2 H+ <=> 3-oxohexadecanoyl-acp + NADPH in the cytosol. (3R)-3-Hydroxypalmitoyl-[acyl-carrier-protein]:NADP+ oxidoreductase (EC 1.1.1.100, 2.3.1.85, 2.3.1.86), encoded by dwd:DSCW_59070 or pchi:PC41400_26420 or magx:XM1_0973 or cun:Cul210932_1825.
- Myristoyl-ACP + Malonyl-acyl-carrierprotein- <=> CO2 + 3-oxohexadecanoyl-acp + ACP in the cytosol. 3-oxoacyl-[acyl-carrier-protein] synthase (EC 2.3.1.179, 2.3.1.180, 2.3.1.41), encoded by cun:Cul210932_1825.
- Acetyl-ACP + Malonyl-acyl-carrierprotein- <=> CO2 + Acetoacetyl-ACP + ACP in the cytosol. Acetoacetyl-[Acyl-Carrier Protein] Synthase (EC 2.3.1.179, 2.3.1.180, 2.3.1.41), encoded by cun:Cul210932_1825.
- (R)-3-Hydroxybutanoyl-[acyl-carrier protein] + NADP <=> Acetoacetyl-ACP + NADPH in the cytosol. (3R)-3-Hydroxybutanoyl-[acyl-carrier protein]:NADP+ oxidoreductase (EC 1.1.1.100, 2.3.1.85, 2.3.1.86), encoded by dwd:DSCW_59070 or pchi:PC41400_26420 or magx:XM1_0973 or cun:Cul210932_1825.
- hexadecanoyl-acp + H+ + Malonyl-acyl-carrierprotein- <=> 3-Oxostearoyl-[acp] + CO2 + ACP in the cytosol. 3-Oxoacyl-[Acyl-Carrier-Protein] Synthase Homolog (EC 2.3.1.-, 2.3.1.179, 2.3.1.41), encoded by cun:Cul210932_1825.
- Dodecanoyl-ACP + Malonyl-acyl-carrierprotein- <=> CO2 + 3-oxotetradecanoyl-acp + ACP in the cytosol. Beta-Ketoacyl-Acp Synthetase (EC 2.3.1.179, 2.3.1.180, 2.3.1.41), encoded by cun:Cul210932_1825.
- HMA + NADP <=> 3-oxotetradecanoyl-acp + NADPH in the cytosol. 3-Oxo-Meristoyl-[Acyl-Carrier Protein] Reductase (EC 1.1.1.100, 2.3.1.85, 2.3.1.86), encoded by dwd:DSCW_59070 or pchi:PC41400_26420 or magx:XM1_0973 or cun:Cul210932_1825.
- Decanoyl-ACP + Malonyl-acyl-carrierprotein- <=> CO2 + 3-oxododecanoyl-acp + ACP in the cytosol. 3-oxo-dodecanoyl-[acyl-carrier protein] synthase (EC 2.3.1.179, 2.3.1.180, 2.3.1.41), encoded by cun:Cul210932_1825.
- D-3-Hydroxydodecanoyl-[acp] + NADP <=> 3-oxododecanoyl-acp + NADPH in the cytosol. 3-Oxo-Dodecanoyl-[Acyl-Carrier Protein] Reductase (EC 1.1.1.100, 2.3.1.85, 2.3.1.86), encoded by dwd:DSCW_59070 or pchi:PC41400_26420 or magx:XM1_0973 or cun:Cul210932_1825.
- H+ + Malonyl-CoA + ACP <=> CoA + Malonyl-acyl-carrierprotein- in the cytosol. FabD (EC 2.3.1.39, 2.3.1.85, 2.3.1.86), encoded by cun:Cul210932_1825.
- Octanoyl-ACP + Malonyl-acyl-carrierprotein- <=> CO2 + 3-oxodecanoyl-acp + ACP in the cytosol. 3-oxo-decanoyl-[acyl-carrier protein] synthase (EC 2.3.1.179, 2.3.1.180, 2.3.1.41), encoded by cun:Cul210932_1825.
- (R)-3-Hydroxydecanoyl-[acyl-carrier protein] + NADP <=> 3-oxodecanoyl-acp + NADPH + H+ in the cytosol. (3R)-3-Hydroxydecanoyl-[acyl-carrier-protein]:NADP+ oxidoreductase (EC 1.1.1.100, 2.3.1.85, 2.3.1.86), encoded by dwd:DSCW_59070 or pchi:PC41400_26420 or magx:XM1_0973 or cun:Cul210932_1825.
- Acetyl-CoA + ACP <=> CoA + Acetyl-ACP in the cytosol. 3-oxoacyl-[acyl-carrier-protein] synthase III, beta-ketoacyl-ACP synthase III / 3-ketoacyl-acyl carrier protein synthase III (KAS III) (EC 2.3.1.179, 2.3.1.180, 2.3.1.38), encoded by cun:Cul210932_1825.
- Butyryl-ACP + Malonyl-acyl-carrierprotein- <=> CO2 + 3-Oxohexanoyl-[acp] + ACP in the cytosol. 3-oxo-hexanoyl-[acyl-carrier protein] synthase (EC 2.3.1.179, 2.3.1.180, 2.3.1.41), encoded by cun:Cul210932_1825.
- D-3-Hydroxyhexanoyl-[acp] + NADP <=> 3-Oxohexanoyl-[acp] + NADPH in the cytosol. 3-Hydroxyhexanoyl-[Acyl-Carrier Protein] Reductase (EC 1.1.1.100, 2.3.1.85, 2.3.1.86), encoded by dwd:DSCW_59070 or pchi:PC41400_26420 or magx:XM1_0973 or cun:Cul210932_1825.
- H+ + Hexanoyl-ACP + Malonyl-acyl-carrierprotein- <=> CO2 + 3-oxooctanoyl-acp + ACP in the cytosol. 3-oxo-octanoyl-[acyl-carrier protein] synthase (EC 2.3.1.179, 2.3.1.180, 2.3.1.41), encoded by cun:Cul210932_1825.
- (R)-3-Hydroxyoctanoyl-[acyl-carrier protein] + NADP <=> 3-oxooctanoyl-acp + NADPH + H+ in the cytosol. (3R)-3-Hydroxyoctanoyl-[acyl-carrier-protein]:NADP+ oxidoreductase (EC 1.1.1.100, 2.3.1.85, 2.3.1.86), encoded by dwd:DSCW_59070 or pchi:PC41400_26420 or magx:XM1_0973 or cun:Cul210932_1825.
- ATP + Acetyl-CoA + H2CO3 => ADP + Phosphate + H+ + Malonyl-CoA in the cytosol. ACCOACr (EC 6.4.1.2), encoded by cun:Cul210932_0552 or lfr:LC40_0226.
- NAD + Dodecanoyl-ACP <=> (2E)-Dodecenoyl-[acp] + NADH + 2 H+ in the cytosol. Trans Dodec-2-Enoyl-[Acp] Reductase (EC 1.3.1.9, 2.3.1.86), encoded by cun:Cul210932_1825.
- D-3-Hydroxydodecanoyl-[acp] <=> H2O + (2E)-Dodecenoyl-[acp] in the cytosol. Fatty-Acid Synthase (EC 2.3.1.85, 2.3.1.86, 4.2.1.58), encoded by cun:Cul210932_1825.
- Decanoyl-ACP + NAD <=> (2E)-Decenoyl-[acp] + NADH + 2 H+ in the cytosol. 2enoyl-acp reductase (c10:0) (EC 1.3.1.9, 2.3.1.86), encoded by cun:Cul210932_1825.
- (R)-3-Hydroxydecanoyl-[acyl-carrier protein] <=> H2O + H+ + (2E)-Decenoyl-[acp] in the cytosol. Fatty-Acid Synthase (EC 2.3.1.85, 2.3.1.86, 4.2.1.58), encoded by cun:Cul210932_1825.
- (R)-3-Hydroxyoctanoyl-[acyl-carrier protein] <=> (2E)-Octenoyl-[acp] + H2O in the cytosol. Fatty-Acid Synthase (EC 2.3.1.85, 2.3.1.86, 4.2.1.58), encoded by cun:Cul210932_1825.
- NAD + Octanoyl-ACP <=> NADH + H+ + (2E)-Octenoyl-[acp] in the cytosol. Trans Oct-2-Enoyl-[Acp] Reductase (EC 1.3.1.9, 2.3.1.86), encoded by cun:Cul210932_1825.
- HMA <=> (2E)-Tetradecenoyl-[acp] + H2O in the cytosol. Fatty-Acid Synthase (EC 2.3.1.85, 2.3.1.86, 4.2.1.59), encoded by cun:Cul210932_1825.
- NAD + Myristoyl-ACP <=> NADH + 2 H+ + (2E)-Tetradecenoyl-[acp] in the cytosol. C-acyltransferase(decarboxylating, oxoacyl- and enoyl-reducing) (EC 1.3.1.9, 2.3.1.86), encoded by cun:Cul210932_1825.
- NAD + hexadecanoyl-acp <=> (2E)-Hexadecenoyl-[acp] + NADH + H+ in the cytosol. 2enoyl-acp reductase (c16:0) (EC 1.3.1.9, 2.3.1.86), encoded by cun:Cul210932_1825.
- 2 H+ + R-3-hydroxypalmitoyl-acyl-carrierprotein- <=> H2O + (2E)-Hexadecenoyl-[acp] in the cytosol. Fatty-Acid Synthase (EC 2.3.1.85, 2.3.1.86, 4.2.1.61), encoded by cun:Cul210932_1825.
- Hexanoyl-ACP + NAD <=> (2E)-Hexenoyl-[acp] + NADH + H+ in the cytosol. Trans Hex-2-Enoyl-[Acp]-Reductase (EC 1.3.1.9, 2.3.1.86), encoded by cun:Cul210932_1825.
- D-3-Hydroxyhexanoyl-[acp] <=> H2O + (2E)-Hexenoyl-[acp] in the cytosol. Fatty-Acid Synthase (EC 2.3.1.85, 2.3.1.86, 4.2.1.58), encoded by cun:Cul210932_1825.
- Butyryl-ACP + NAD <=> But-2-enoyl-[acyl-carrier protein] + NADH + 2 H+ in the cytosol. 2enoyl-acp reductase (c4:0) (EC 1.3.1.9, 2.3.1.86), encoded by cun:Cul210932_1825.
- (R)-3-Hydroxybutanoyl-[acyl-carrier protein] <=> H2O + But-2-enoyl-[acyl-carrier protein] in the cytosol. Crotonoyl-[Acyl-Carrier-Protein] Hydratase (EC 4.2.1.58), encoded by cun:Cul210932_1825.